Thiamine metabolism in Leptotrichia buccalis (strain ATCC 14201 / DSM 1135 / JCM 12969 / NCTC 10249)
Subsystem of Path2Models BMID000000140955, a genome-scale metabolic model of Leptotrichia buccalis (strain ATCC 14201 / DSM 1135 / JCM 12969 / NCTC 10249). It holds 9 reactions and 8 genes.
The model assigns no subsystems; reactions are grouped by the KEGG pathway of their KEGG reaction, so a group may be only a fragment of its pathway. Arrows are two-way because the pipeline did not curate directions.

reaction | equation | compartment | EC | gene rule | PMID
MNXR55955_i: ATP:thiamine-diphosphate phosphotransferase | Thiamin triphosphate + ADP ⇌ ATP + Thiamine diphosphate | intracellular | 2.7.4.15, 2.7.6.2 | Lebu_2170 | -
MNXR59170_i: ATP:thiamine diphosphotransferase | H(+) + AMP + Thiamine diphosphate ⇌ ATP + Thiamine | intracellular | 2.7.6.2 | Lebu_2170 | -
MNXR55944_i: Thiamin-triphosphate phosphohydrolase | Thiamin triphosphate + H2O ⇌ H(+) + Thiamine diphosphate + phosphate | intracellular | 3.6.1.28 | Lebu_2170 | -
MNXR48815_i: L-cysteine:[ThiI] sulfurtransferase | L-cysteine zwitterion + [Enzyme]-cysteine ⇌ L-alanine zwitterion + [Enzyme]-S-sulfanylcysteine | intracellular | 2.8.1.7 | Lebu_0459 or Lebu_0495 or Lebu_1862 | -
MNXR17315_i: R07461 | [Enzyme]-S-sulfanylcysteine + C15813 ⇌ C15814 | intracellular | - | Lebu_1861 | -
MNXR1819_i: 1-Deoxy-D-xylulose-5-phosphate pyruvate-lyase (carboxylating) | H(+) + pyruvate + D-glyceraldehyde 3-phosphate ⇌ CO(2) + 1-deoxy-D-xylulose 5-phosphate(2-) | intracellular | 2.2.1.7 | Lebu_0843 or MetaCyc_GHCR_869_MONOMER | -
MNXR55840_i: ATP:4-amino-2-methyl-5-phosphomethylpyrimidine phosphotransferase | 2-Methyl-4-amino-5-hydroxymethylpyrimidine diphosphate + ADP ⇌ ATP + 4-amino-2-methyl-5-phosphonatomethylpyrimidine(2-) | intracellular | 2.7.4.7 | MetaCyc_GHCR_511_MONOMER | -
MNXR2985_i: ATP:4-amino-5-hydroxymethyl-2-methylpyrimidine 5-phosphotransferase | H(+) + ADP + 4-amino-2-methyl-5-phosphonatomethylpyrimidine(2-) ⇌ ATP + 4-amino-5-hydroxymethyl-2-methylpyrimidine | intracellular | 2.7.1.49 | MetaCyc_GHCR_511_MONOMER | -
MNXR19154_i: 2-(2-carboxy-4-methylthiazol-5-yl)ethyl phosphate isomerase | 2-(2-carboxy-4-methylthiazol-5-yl)ethyl phosphate ⇌ (R,Z)- 2-(2-carboxy-4-methylthiazol-5(2H)-ylidene)ethyl phosphate | intracellular | 5.3.99.10 | - | -